AGORA2 Escherichia coli KTE197: Lysine metabolism
Organism: Escherichia coli KTE197
20 reactions and 21 genes.

reaction | equation | compartment | EC | gene rule | PMID
ACCOALYS2: Lysine biosynthesis AAA pathway 2/AcetylCoA to Lysine | N2-Acetyl-L-aminoadipyl-delta-phosphate + NADPH => N2-Acetyl-L-aminoadipate semialdehyde + NADP+ + phosphate | cytosol | - | WP_000799956.1 or A155_RS01670 | -
CELYSOR: N2-(D-1-carboxylethyl)-L-lysine:NADP+ oxidoreductase (L-lysine-forming) | H2O + Lysopine + NADP+ <=> H+ + L-lysine + NADPH + Pyruvate | cytosol | - | A155_RS16245 or WP_001295331.1 | -
LYSAM: Lysine 2,3-aminomutase (EC 5.4.3.2) | L-lysine <=> (3S)-3,6-Diaminohexanoate | cytosol | 5.4.3.2 | A155_RS19580 | -
LYSDC: lysine decarboxylase | H+ + L-lysine => 1,5-Diaminopentane + CO2 | cytosol | 4.1.1.18 | (WP_001300904.1 or WP_000978651.1) or A155_RS19650 or A155_RS17380 | -
DAPAT: Cadaverine aminotranferase | 1,5-Diaminopentane + 2-Oxoglutarate => L-glutamate + H2O + H+ + Piperideine | cytosol | - | - | -
APTNAT: 5-aminopentanoate:2-oxoglutarate aminotransferase | 5-Aminopentanoate + 2-Oxoglutarate <=> L-glutamate + 5-Oxopentanoate | cytosol | 2.6.1.48 | - | -
SDPTA: succinyldiaminopimelate transaminase | 2-Oxoglutarate + N-Succinyl-LL-2,6-diaminoheptanedioate <=> L-glutamate + N-Succinyl-2-L-amino-6-oxoheptanedioate | cytosol | 2.6.1.17 | 1181743.3.4109_8.peg | -
OXPTNDH: glutarate-semialdehyde:NAD+ oxidoreductase | H2O + NAD+ + 5-Oxopentanoate <=> Glutarate + 2 H+ + NADH | cytosol | 1.2.1.20 | - | -
GLCOAS: glutaryl-CoA synthetase | ATP + CoA + Glutarate => ADP + glutaryl-CoA(5-) + phosphate | cytosol | 6.2.1.6 | - | -
PPRDNDH: Piperideine dehydrogenase | 2 H2O + NAD+ + Piperideine => 5-Aminopentanoate + H+ + NADH | cytosol | 1.5.1 | - | -
LYSR: Lysine racemase | L-lysine <=> D-lysine | cytosol | - | A155_RS06830 or A155_RS21055 | -
4HTHDS: 4-hydroxy-tetrahydrodipicolinate synthase | L-Aspartate 4-semialdehyde + Pyruvate <=> 4-hydroxy-tetrahydrodipicolinate + H2O + H+ | cytosol | - | 1181743.3.3207.peg | -
4HTHDR: 4-hydroxy-tetrahydrodipicolinate reductase | 4-hydroxy-tetrahydrodipicolinate + H+ + NADH <=> H2O + NAD+ + 2,3,4,5-Tetrahydrodipicolinate | cytosol | - | 1181743.3.702.peg | -
THDPS: tetrahydrodipicolinate succinylase | H2O + Succinyl-CoA + 2,3,4,5-Tetrahydrodipicolinate => CoA + N-Succinyl-2-L-amino-6-oxoheptanedioate | cytosol | 2.3.1.117 | 1181743.3.842.peg | -
DAPDA: N-acetyl-L,L-diaminopimelate deacetylase | H2O + N6-Acetyl-LL-2,6-diaminoheptanedioate <=> LL-2,6-Diaminoheptanedioate + Acetate | cytosol | 3.5.1.47 | 1181743.3.43_17.peg | -
DAPE: diaminopimelate epimerase | LL-2,6-Diaminoheptanedioate <=> meso-2,6-Diaminoheptanedioate | cytosol | 5.1.1.7 | WP_001160654.1 or A155_RS21225 | -
DAPDC: diaminopimelate decarboxylase | meso-2,6-Diaminoheptanedioate + H+ => CO2 + L-lysine | cytosol | 4.1.1.20 | 1181743.3.2903_21.peg | -
HMR_6975: HMR 6975 | S-Adenosyl-L-methionine + Peptidyl-L-lysine => Protein N6-Methyl-L-Lysine + S-Adenosyl-L-homocysteine | cytosol | 2.1.1.43 | A155_RS07380 | -
HMR_6976: S-Adenosyl-L-Methionine:Cytochrome-C-L-Lysine N6-Methyltransferase | Protein N6-Methyl-L-Lysine + S-Adenosyl-L-methionine => Protein N6,N6-dimethyl-L-lysine + S-Adenosyl-L-homocysteine | cytosol | 2.1.1.43 | A155_RS07380 | -
SDPDS: succinyl-diaminopimelate desuccinylase | H2O + N-Succinyl-LL-2,6-diaminoheptanedioate => LL-2,6-Diaminoheptanedioate + Succinate | cytosol | 3.5.1.18 | 1181743.3.3200.peg | -